Carotenoid biosynthesis in Sulfuricella denitrificans skB26
Subsystem of KBase model GCF_000297055.2, a genome-scale metabolic model of Sulfuricella denitrificans skB26. It holds 3 reactions and 2 genes.
The model file names no subsystems; reactions are grouped by the subsystem or pathway that their identifiers have in BiGG, VMH, KEGG or MetaCyc, so a group may be only a fragment of its pathway.

1. Geranylgeranyl-diphosphate:geranylgeranyl-diphosphate geranylgeranyltransferase, EC 2.5.1.32, 2.5.1.99
   2 Geranylgeranyl diphosphate -> PPi + H+ + Prephytoene diphosphate  (cytosol)
   Genes: SCD_RS08795 and SCD_RS08800
   KEGG R02065

2. prephytoene diphosphate:geranylgeranyl-diphosphate geranylgeranyltransferase, EC 2.5.1.32
   Prephytoene diphosphate -> PPi + H+ + 15-cis-Phytoene  (cytosol)
   Genes: SCD_RS08795 and SCD_RS08800
   KEGG R04218

3. prephytoene diphosphate:geranylgeranyl-diphosphate geranylgeranyltransferase, EC 2.5.1.32
   Prephytoene diphosphate -> PPi + H+ + Phytoene  (cytosol)
   Genes: SCD_RS08795 and SCD_RS08800
   KEGG R07270

Genes: SCD_RS08795, SCD_RS08800